Organism: Bos taurus
Category: Metabolic
Propagated by homology from PW042134

Summary:
A triglyceride (TG, triacylglycerol, TAG, or triacylglyceride) is an ester derived from glycerol and three fatty acids. Triglycerides are the main constituents of body fat in humans and other animals, as well as vegetable fat. They are also present in the blood to enable the bidirectional transference of adipose fat and blood glucose from the liver, and are a major component of human skin oils. (Wikipedia) De novo biosynthesis of triglycerides is also known as the phosphatidic acid pathway, and it is mainly associated with the liver and adipose tissue. All membrane-localized enzymes are coloured dark green in the image. First, dihydroxyacetone phosphate (or glycerone phosphate) from glycolysis is used by the cytosolic enzyme glycerol-3-phosphate dehydrogenase [NAD(+)] to synthesize sn-glycerol 3-phosphate. Second, the mitochondrial outer membrane enzyme glycerol-3-phosphate acyltransferase esterifies an acyl-group to the sn-1 position of sn-glycerol 3-phosphate to form 1-acyl-sn-glycerol 3-phosphate (lysophosphatidic acid or LPA). The next three steps are localized to the endoplasmic reticulum membrane. The enzyme 1-acyl-sn-glycerol-3-phosphate acyltransferase converts LPA into phosphatidic acid (1,2-diacyl-sn-glycerol 3-phosphate) by esterifying an acyl-group to the sn-2 position of the glycerol backbone. Next, magnesium-dependent phosphatidate phosphatase catalyzes the conversion of phosphatidic acid into diacylglycerol. Last, the enzyme diacylglycerol O-acyltransferase synthesizes triacylglycerol from diacylglycerol and a fatty acyl-CoA.

Reactions among these elements:
1. Dihydroxyacetone phosphate + NADH => Glycerol 3-phosphate + NAD; catalyst: Glycerol-3-phosphate dehydrogenase [NAD(+)], cytoplasmic (GPD1)
2. Isoheneicosanoyl-CoA + Glycerol 3-phosphate => Coenzyme A + LysoPA(i-21:0/0:0); catalyst: Glycerol-3-phosphate acyltransferase (GNPAT)
3. LysoPA(i-21:0/0:0) + Isododecanoyl-CoA => Coenzyme A + PA(i-21:0/i-12:0); catalyst: 1-Acyl-sn-glycerol-3-phosphate acyltransferase (AGPAT1)
4. PA(i-21:0/i-12:0) + Water => DG(i-21:0/i-12:0/0:0) + Phosphate; catalyst: Phosphatidate phosphatase
5. DG(i-21:0/i-12:0/0:0) + Decanoyl-CoA => TG(i-21:0/i-12:0/10:0) + Coenzyme A; catalyst: Diacylglycerol O-acyltransferase

Proteins:
Glycerol-3-phosphate dehydrogenase [NAD(+)], cytoplasmic (GPD1, Q5EA88)

Metabolites:
Coenzyme A; Decanoyl-CoA; DG(i-21:0/i-12:0/0:0); Dihydroxyacetone phosphate; Glycerol 3-phosphate; Hydrogen Ion; Isododecanoyl-CoA; Isoheneicosanoyl-CoA; LysoPA(i-21:0/0:0); NAD; NADH; PA(i-21:0/i-12:0); Phosphate; TG(i-21:0/i-12:0/10:0); Water

Pathway: De Novo Triacylglycerol Biosynthesis TG(i-21:0/i-12:0/10:0) (PW166424)